Cholesterol metabolism in Salmonella enterica subsp enterica serovar Newport str CVM 19449
Subsystem of AGORA2 Salmonella enterica subsp enterica serovar Newport str CVM 19449, a genome-scale metabolic model of Salmonella enterica subsp enterica serovar Newport str CVM 19449, version 2.01. It holds 5 reactions and 7 genes.

1. Dimethylallyltranstransferase, EC 2.5.1.1
   Dimethylallyl diphosphate + Isopentenyl diphosphate → Geranyl diphosphate + Diphosphate  (cytosol)
   Genes: unknown gene and (WP_000348074.1 or SEEN449_RS35130) and unknown gene and (SEEN449_RS37890 or WP_001047354.1)
   Rhea 22411; KEGG R01658; MetaNetX MNXR97512

2. Geranyltranstransferase, EC 2.5.1.10
   Geranyl diphosphate + Isopentenyl diphosphate → Farnesyl diphosphate + Diphosphate  (cytosol)
   Genes: ((WP_001047354.1 or SEEN449_RS37890) and unknown gene and (SEEN449_RS35130 or WP_000348074.1) and unknown gene) or (SEEN449_RS35130 or WP_000348074.1)
   Rhea 19364; KEGG R02003; MetaNetX MNXR99634

3. Farnesyltranstransferase, EC 2.5.1.29
   Farnesyl diphosphate + Isopentenyl diphosphate → 2-trans,6-trans,10-trans-geranylgeranyl diphosphate(3-) + Diphosphate  (cytosol)
   Genes: WP_001047354.1 or SEEN449_RS37890
   MetaNetX MNXR55435

4. Farnesyltranstransferase (Trans, Trans, Cis-Geranylgeranyl Diphosphate-Generating), EC 2.5.1.-
   Farnesyl diphosphate + Isopentenyl diphosphate → Diphosphate + trans,trans,cis-Geranylgeranyl diphosphate  (cytosol)
   Genes: SEEN449_RS30200
   MetaNetX MNXR99666

5. Squalene epoxidase (nad[c])
   H+ + NADH + O2 + squalene → (S)-2,3-epoxysqualene + H2O + NAD+  (cytosol)
   Genes: WP_000007292.1 or WP_000122633.1
   MetaNetX MNXR4898